D-Glutamine and D-glutamate metabolism in Variovorax paradoxus EPS
Subsystem of KBase model GCF_000184745.1, a genome-scale metabolic model of Variovorax paradoxus EPS. It holds 3 reactions and 3 genes.
The model file names no subsystems; reactions are grouped by the subsystem or pathway that their identifiers have in BiGG, VMH, KEGG or MetaCyc, so a group may be only a fragment of its pathway.

1. UDP-N-acetylmuramate:L-alanine ligase (ADP-forming) (rxn02286_c0), EC 6.3.2.8
   ATP + L-Alanine + UDP-MurNAc => ADP + Phosphate + H+ + UDP-N-acetylmuramoyl-L-alanine  (cytosol)
   Genes: VARPA_RS04890
   KEGG R03193

2. UDP-N-acetylmuramoyl-L-alanine:D-glutamate ligase(ADP-forming) (rxn02008_c0), EC 6.3.2.9
   ATP + D-Glutamate + UDP-N-acetylmuramoyl-L-alanine => ADP + Phosphate + H+ + UDP-N-acetylmuramoyl-L-alanyl-D-glutamate  (cytosol)
   Genes: VARPA_RS04875
   KEGG R02783

3. glutamate racemase (rxn00193_c0), EC 5.1.1.3
   L-Glutamate <=> D-Glutamate  (cytosol)
   Genes: VARPA_RS17040
   KEGG R00260

Genes: VARPA_RS04890, VARPA_RS04875, VARPA_RS17040